polyhydroxybutanoate biosynthesis in an organism or community that the file does not name
Subsystem of filtered-Reactions.tbl (DriesClose/Validation-PaRMMoSaHN), a genome-scale metabolic model of an organism or community that the file does not name. It holds 11 reactions and 3 genes.

- 2 Acetyl-CoA <=> CoA + Acetoacetyl-CoA in the cytosol. Acetyl-CoA:acetyl-CoA C-acetyltransferase (EC 2.3.1.16, 2.3.1.9), encoded by KDHFCO_04870 or KDHFCO_10185. KEGG R00238; MetaNetX MNXR95194.
- H+ + NADPH + Acetoacetyl-CoA => NADP + (R)-3-Hydroxybutanoyl-CoA in the cytosol. (R)-3-Hydroxybutanoyl-CoA:NADP+ oxidoreductase (EC 1.1.1.36), encoded by KDHFCO_09250. KEGG R01977; MetaNetX MNXR107256.
- 2 H+ + NADPH + Acetoacetyl-CoA => NADP + 3-Hydroxybutanoyl-CoA in the cytosol. (S)-3-Hydroxybutanoyl-CoA:NADP+ oxidoreductase (EC 1.1.1.36), encoded by KDHFCO_09250. KEGG R05576; MetaNetX MNXR109694.
- NAD + M_3_Hydroxybutyryl_CoA <=> 2 H+ + NADH + Acetoacetyl-CoA in the cytosol. 3_Hydroxybutyryl_CoA_reductase (EC 1.1.1.36), encoded by KDHFCO_09250.
- Acetyl-CoA + Butyryl-CoA <=> CoA + 3-Oxohexanoyl-CoA in the cytosol. butanoyl-CoA:acetyl-CoA C-butanoyltransferase (EC 2.3.1.9, 2.3.1.16), encoded by KDHFCO_04870 or KDHFCO_10185. KEGG R01177; MetaNetX MNXR95196.
- H+ + NADPH + 3-Oxohexanoyl-CoA <=> NADP + (R)-Hydroxyhexanoyl-CoA in the cytosol. (3R)-3-Hydroxyacyl-CoA:NADP+ oxidoreductase (EC 1.1.1.36), encoded by KDHFCO_09250.
- NADP + (R)-3-Hydroxyacyl-CoA <=> H+ + NADPH + 3-Oxoacyl-CoA in the cytosol. (3R)-3-Hydroxyacyl-CoA:NADP+ oxidoreductase (EC 1.1.1.36), encoded by KDHFCO_09250. KEGG R01779; MetaNetX MNXR107165.
- H+ + NADPH + 3-Oxodecanoyl-CoA <=> NADP + (R)-Hydroxydecanoyl-CoA in the cytosol. (3R)-3-Hydroxyacyl-CoA:NADP+ oxidoreductase (EC 1.1.1.36), encoded by KDHFCO_09250.
- H+ + NADPH + 3-Oxododecanoyl-CoA <=> NADP + (R)-3-Hydroxydodecanoyl-CoA in the cytosol. (R)-Hydroxyacyl-CoA:NADP oxidoreductase (EC 1.1.1.36), encoded by KDHFCO_09250.
- H+ + NADPH + 3-Oxotetradecanoyl-CoA <=> NADP + (R)-3-hydroxytetradecanoyl-coa in the cytosol. (3R)-3-Hydroxyacyl-CoA:NADP+ oxidoreductase (EC 1.1.1.36), encoded by KDHFCO_09250.
- H+ + NADPH + 3-Oxooctanoyl-CoA <=> NADP + (R)-Hydroxyoctanoyl-CoA in the cytosol. (3R)-3-Hydroxyacyl-CoA:NADP+ oxidoreductase (EC 1.1.1.36), encoded by KDHFCO_09250.

Genes: KDHFCO_04870, KDHFCO_10185, KDHFCO_09250